A KEGG organism pathway
Organism: Anaplasma phagocytophilum Dog2 (Prokaryotes > Bacteria > Alphaproteobacteria > Anaplasma)
Projected from a reference pathway through KEGG orthologs, so not all of it need apply to this organism.

[Reaction sequence 1]
Step 1: (S)-Malate <=> Pyruvate + CO2. (S)-Malate + NADP+ <=> Pyruvate + CO2 + NADPH + H+ (R00216, EC 1.1.1.40). Catalysed by malate dehydrogenase (oxaloacetate-decarboxylating)(NADP+): YYY_00195.
Step 2: Pyruvate => Phosphoenolpyruvate. ATP + Pyruvate + Orthophosphate <=> AMP + Phosphoenolpyruvate + Diphosphate (R00206, EC 2.7.9.1). Catalysed by pyruvate, orthophosphate dikinase: YYY_00900.

[Reaction sequence 2 (genes listed for only part of it)]
Step 1: CO2 + D-Ribulose 1,5-bisphosphate => 3-Phospho-D-glycerate. Reaction R00024. No gene is listed for this step.
Step 2: 3-Phospho-D-glycerate => 3-Phospho-D-glyceroyl phosphate. ATP + 3-Phospho-D-glycerate <=> ADP + 3-Phospho-D-glyceroyl phosphate (R01512, EC 2.7.2.3). Catalysed by phosphoglycerate kinase: YYY_06190.
Step 3: 3-Phospho-D-glyceroyl phosphate => D-Glyceraldehyde 3-phosphate. D-Glyceraldehyde 3-phosphate + Orthophosphate + NAD+ <=> 3-Phospho-D-glyceroyl phosphate + NADH + H+ (R01061, EC 1.2.1.12). Catalysed by glyceraldehyde 3-phosphate dehydrogenase (phosphorylating): gapA (YYY_06330).
Step 4: D-Glyceraldehyde 3-phosphate <=> Glycerone phosphate (R01015, EC 5.3.1.1). Catalysed by triosephosphate isomerase (TIM): YYY_02970.
Step 5: D-Glyceraldehyde 3-phosphate + Glycerone phosphate => D-Fructose 1,6-bisphosphate. D-Fructose 1,6-bisphosphate <=> Glycerone phosphate + D-Glyceraldehyde 3-phosphate (R01068, EC 4.1.2.13). Catalysed by fructose-bisphosphate aldolase, class I: YYY_05890.
Step 6: D-Fructose 1,6-bisphosphate => D-Fructose 6-phosphate. D-Fructose 1,6-bisphosphate + H2O <=> D-Fructose 6-phosphate + Orthophosphate (R00762, EC 3.1.3.11). Catalysed by fructose-1,6-bisphosphatase II: glpX (YYY_01075).
Step 7: D-Fructose 6-phosphate + D-Glyceraldehyde 3-phosphate <=> D-Erythrose 4-phosphate + D-Xylulose 5-phosphate (R01067, EC 2.2.1.1). Catalysed by transketolase: YYY_01290, YYY_01635.
Step 8: D-Erythrose 4-phosphate + Glycerone phosphate => Sedoheptulose 1,7-bisphosphate. Sedoheptulose 1,7-bisphosphate <=> Glycerone phosphate + D-Erythrose 4-phosphate (R01829, EC 4.1.2.13). Catalysed by fructose-bisphosphate aldolase, class I: YYY_05890.
Step 9: From the product of step 7: D-Erythrose 4-phosphate + D-Fructose 6-phosphate => Sedoheptulose 7-phosphate + D-Glyceraldehyde 3-phosphate. Sedoheptulose 7-phosphate + D-Glyceraldehyde 3-phosphate <=> D-Erythrose 4-phosphate + D-Fructose 6-phosphate (R08575, EC 2.2.1.2). Catalysed by transaldolase: YYY_02430.
Step 10: From the product of step 8: Sedoheptulose 1,7-bisphosphate => Sedoheptulose 7-phosphate. Reaction R01845. No gene is listed for this step.
Step 11: Sedoheptulose 7-phosphate + D-Glyceraldehyde 3-phosphate <=> D-Ribose 5-phosphate + D-Xylulose 5-phosphate (R01641, EC 2.2.1.1). Catalysed by transketolase: YYY_01290, YYY_01635.
Step 12: D-Ribose 5-phosphate <=> D-Ribulose 5-phosphate (R01056, EC 5.3.1.6). Catalysed by ribose 5-phosphate isomerase B: YYY_03060.
Step 13: From the product of step 11: D-Xylulose 5-phosphate => D-Ribulose 5-phosphate. D-Ribulose 5-phosphate <=> D-Xylulose 5-phosphate (R01529, EC 5.1.3.1). Catalysed by ribulose-phosphate 3-epimerase: YYY_00010.
Step 14: D-Ribulose 5-phosphate => D-Ribulose 1,5-bisphosphate. Reaction R01523. No gene is listed for this step.

[Further reactions]
  Oxaloacetate => (S)-Malate. (S)-Malate + NAD+ <=> Oxaloacetate + NADH + H+ (R00342, EC 1.1.1.37). Catalysed by malate dehydrogenase: YYY_02995.

The pathway described above: Carbon fixation in photosynthetic organisms - Anaplasma phagocytophilum Dog2
KEGG pathway apd00710
Class: Metabolism > Energy metabolism

[Modules complete in this genome]
  CAM (Crassulacean acid metabolism), light (M00169)
